KBase model GCF_000494755.1: Valine, leucine and isoleucine degradation
Organism: Actinoplanes friuliensis DSM 7358
24 reactions and 37 genes.
The model file names no subsystems; reactions are grouped by the subsystem or pathway that their identifiers have in BiGG, VMH, KEGG or MetaCyc, so a group may be only a fragment of its pathway.

reaction | equation | compartment | EC | gene rule | PMID
rxn02933_c0: (2S,3S)-3-hydroxy-2-methylbutanoyl-CoA:NAD+ oxidoreductase | NAD + 2-methyl-3-hydroxy-butyryl-CoA <-> NADH + H+ + 2-Methylacetoacetyl-CoA | cytosol | 1.1.1.178, 1.1.1.35 | AFR_RS37485 and AFR_RS35385 | -
rxn00676_c0: acetyl-CoA:propanoyl-CoA 2-C-acetyltransferase | Acetyl-CoA + Propionyl-CoA <-> CoA + 2-Methylacetoacetyl-CoA | cytosol | 2.3.1.16, 2.3.1.9 | AFR_RS37400 and AFR_RS42580 and AFR_RS19695 and AFR_RS20965 and AFR_RS35380 and AFR_RS05475 | -
rxn01925_c0: 2-methylpropanoyl-CoA:enzyme N6-(dihydrolipoyl)lysine S-(2-methylpropanoyl)transferase | Dihydrolipoamide + Isobutyryl-CoA <-> CoA + S-(2-Methylpropionyl)-dihydrolipoamide | cytosol | 2.3.1.168 | AFR_RS09370 and AFR_RS17065 | -
rxn07431_c0: rxn07431 | Lipoamide + 2-Methyl-1-hydroxypropyl-TPP <-> TPP + S-(2-Methylpropionyl)-dihydrolipoamide | cytosol | 1.2.4.4 | AFR_RS08880 and AFR_RS17060 and AFR_RS17055 | -
rxn07434_c0: rxn07434 | TPP + H+ + 3MOP -> CO2 + 2-Methyl-1-hydroxybutyl-TPP | cytosol | 1.2.4.4 | AFR_RS08880 and AFR_RS17060 and AFR_RS17055 | -
rxn07435_c0: rxn07435 | Lipoamide + 2-Methyl-1-hydroxybutyl-TPP <-> TPP + S-(2-Methylbutanoyl)-dihydrolipoamide-E | cytosol | 1.2.4.4 | AFR_RS08880 and AFR_RS17060 and AFR_RS17055 | -
rxn07433_c0: rxn07433 | Lipoamide + 3-Methyl-1-hydroxybutyl-TPP <-> TPP + S-(3-Methylbutanoyl)-dihydrolipoamide-E | cytosol | 1.2.4.4 | AFR_RS08880 and AFR_RS17060 and AFR_RS17055 | -
rxn07430_c0: rxn07430 | TPP + H+ + 3-Methyl-2-oxobutanoate -> CO2 + 2-Methyl-1-hydroxypropyl-TPP | cytosol | 1.2.4.4 | AFR_RS08880 and AFR_RS17060 and AFR_RS17055 | -
rxn07432_c0: rxn07432 | TPP + H+ + 4MOP -> CO2 + 3-Methyl-1-hydroxybutyl-TPP | cytosol | 1.2.4.4 | AFR_RS08880 and AFR_RS17060 and AFR_RS17055 | -
rxn06586_c0: 3-methylbutanoyl-CoA:enzyme N6-(dihydrolipoyl)lysine S-(3-methylbutanoyl)transferase | Dihydrolipoamide + Isovaleryl-CoA <-> CoA + S-(3-Methylbutanoyl)-dihydrolipoamide-E | cytosol | 2.3.1.168 | AFR_RS09370 and AFR_RS17065 | -
rxn06335_c0: (S)-2-methylbutanoyl-CoA:enzyme N6-(dihydrolipoyl)lysine S-(2-methylbutanoyl)transferase | Dihydrolipoamide + 2-Methylbutyryl-CoA <-> CoA + S-(2-Methylbutanoyl)-dihydrolipoamide-E | cytosol | 2.3.1.168 | AFR_RS09370 and AFR_RS17065 | -
rxn01504_c0: (S)-3-Hydroxy-3-methylglutaryl-CoA hydro-lyase (trans-3-methylglutaconyl-CoA-forming) | HMG-CoA <-> H2O + 3-Methylglutaconyl-CoA | cytosol | 4.2.1.18 | AFR_RS07930 | -
rxn02889_c0: 3-Methylcrotonoyl-CoA:carbon-dioxide ligase (ADP-forming) | ATP + H2CO3 + Dimethylacryloyl-CoA <-> ADP + Phosphate + H+ + 3-Methylglutaconyl-CoA | cytosol | 6.4.1.4 | (AFR_RS34425 and AFR_RS28515 and AFR_RS00175 and AFR_RS41830) or (AFR_RS28510 and AFR_RS00195 and AFR_RS41825) | -
rxn01575_c0: L-Isoleucine:2-oxoglutarate aminotransferase | 2-Oxoglutarate + L-Isoleucine <-> L-Glutamate + 3MOP | cytosol | 2.6.1.42 | AFR_RS26865 and AFR_RS29805 and AFR_RS37040 | -
rxn00903_c0: L-Valine:2-oxoglutarate aminotransferase | 2-Oxoglutarate + L-Valine <-> L-Glutamate + 3-Methyl-2-oxobutanoate | cytosol | 2.6.1.42, 2.6.1.6 | AFR_RS26865 and AFR_RS29805 and AFR_RS37040 | -
rxn00806_c0: L-Leucine:2-oxoglutarate aminotransferase | 2-Oxoglutarate + L-Leucine <-> L-Glutamate + 4MOP | cytosol | 2.6.1.42, 2.6.1.6, 2.6.1.67 | AFR_RS26865 and AFR_RS29805 and AFR_RS37040 | -
rxn00804_c0: L-leucine:NAD+ oxidoreductase(deaminating) | H2O + NAD + L-Leucine <-> NADH + NH3 + H+ + 4MOP | cytosol | 1.4.1.9 | AFR_RS00780 and AFR_RS16205 | -
rxn01045_c0: L-Valine:NAD+ oxidoreductase(deaminating) | H2O + NAD + L-Valine <-> NADH + NH3 + H+ + 3-Methyl-2-oxobutanoate | cytosol | 1.4.1.-, 1.4.1.23, 1.4.1.9 | AFR_RS00780 and AFR_RS16205 | -
rxn02949_c0: (S)-3-Hydroxyisobutyryl-CoA hydro-lyase | H2O + Methacrylyl-CoA <-> (S)-3-Hydroxyisobutyryl-CoA | cytosol | 4.2.1.17 | AFR_RS35385 and AFR_RS37255 and AFR_RS13225 and AFR_RS39365 and AFR_RS20970 and AFR_RS40280 and AFR_RS10890 | -
rxn02934_c0: (2S,3S)-3-Hydroxy-2-methylbutanoyl-CoA hydro-liase | 2-methyl-3-hydroxy-butyryl-CoA <-> H2O + Tiglyl-CoA | cytosol | 4.2.1.17 | AFR_RS35385 and AFR_RS37255 and AFR_RS13225 and AFR_RS39365 and AFR_RS20970 and AFR_RS40280 and AFR_RS10890 | -
rxn01996_c0: Methylmalonyl-CoA epimerase | L-methylmalonyl-CoA <-> D-methylmalonyl-CoA | cytosol | 5.1.99.1 | AFR_RS37405 | -
rxn02866_c0: 3-Methylbutanoyl-CoA:(acceptor) 2,3-oxidoreductase | FADH2 + Dimethylacryloyl-CoA -> FAD + H+ + Isovaleryl-CoA | cytosol | 1.3.8.4, 1.3.99.10, 1.3.99.3 | AFR_RS00200 | -
rxn02925_c0: L-Alanine:3-oxopropanoate aminotransferase | L-Alanine + 3-Oxo-2-methylpropanoate <-> Pyruvate + L-3-Amino-isobutyrate | cytosol | 2.6.1.18 | AFR_RS27915 | -
rxn00602_c0: (R)-Methylmalonyl-CoA CoA-carbonylmutase | L-methylmalonyl-CoA <-> Succinyl-CoA | cytosol | 5.4.99.2 | AFR_RS39645 and AFR_RS37360 | -

Genes: AFR_RS08880, AFR_RS17060, AFR_RS17055, AFR_RS37485, AFR_RS35385, AFR_RS09370, AFR_RS17065, AFR_RS07930, AFR_RS26865, AFR_RS29805, AFR_RS37040, AFR_RS00780, AFR_RS16205, AFR_RS37255, AFR_RS13225, AFR_RS39365, AFR_RS20970, AFR_RS40280, AFR_RS10890, AFR_RS37405, AFR_RS00200, AFR_RS27915, AFR_RS39645, AFR_RS37360, AFR_RS34425, AFR_RS28515, AFR_RS00175, AFR_RS41830, AFR_RS28510, AFR_RS00195, AFR_RS41825, AFR_RS37400, AFR_RS42580, AFR_RS19695, AFR_RS20965, AFR_RS35380, AFR_RS05475